Pathway: Metabolic pathways - Brucella suis bv. 2 Bs143CITA (part 7 of 8)
KEGG pathway bsui01100
Organism: Brucella suis bv. 2 Bs143CITA (Prokaryotes > Bacteria > Alphaproteobacteria > Brucella)
Derived from the reference map by orthology, which does not show that the pathway is active here.

Further reactions:
* L-Methionine <=> Methanethiol. O-Acetyl-L-homoserine + Methanethiol <=> L-Methionine + Acetate (R00651, EC 2.5.1.49). Catalysed by O-acetylhomoserine (thiol)-lyase: BSSP1_I0910.
* Thiosulfate <=> Sulfite. Thiosulfate + Cyanide ion <=> Sulfite + Thiocyanate (R01931, EC 2.8.1.1). Catalysed by thiosulfate/3-mercaptopyruvate sulfurtransferase: BSSP1_I0646.
* AMP <=> Adenine. AMP + H2O <=> Adenine + D-Ribose 5-phosphate (R00182, EC 3.2.2.4). Catalysed by AMP nucleosidase: amn (BSSP1_I1083).
* Adenosine <=> Adenine. Adenosine + Orthophosphate <=> Adenine + alpha-D-Ribose 1-phosphate (R01561, EC 2.4.2.1). Catalysed by purine-nucleoside/S-methyl-5'-thioadenosine phosphorylase / adenosine deaminase: BSSP1_I1548.
* AMP <=> Adenine. AMP + Diphosphate <=> Adenine + 5-Phospho-alpha-D-ribose 1-diphosphate (R00190, EC 2.4.2.7). Catalysed by adenine phosphoribosyltransferase: BSSP1_I1558.
* ATP <=> AMP. ATP + H2O <=> AMP + Diphosphate (R00087, EC 3.6.1.9). Catalysed by nucleoside triphosphate diphosphatase: BSSP1_I0633, BSSP1_I0634.
* dATP <=> dADP. dATP + Pyruvate <=> dADP + Phosphoenolpyruvate (R01138, EC 2.7.1.40). Catalysed by pyruvate kinase: pyk.
* dADP <=> dAMP. ATP + dAMP <=> ADP + dADP (R01547, EC 2.7.4.3). Catalysed by adenylate kinase: BSSP1_I0485, BSSP1_I0979.
* dAMP <=> Deoxyadenosine. dAMP + H2O <=> Deoxyadenosine + Orthophosphate (R02088, EC 3.1.3.5, 3.1.3.89). Catalysed by 5'/3'-nucleotidase: surE; 5'-nucleotidase: BSSP1_I1042.
* L-Methionine <=> Methanethiol. L-Methionine + H2O <=> Methanethiol + Ammonia + 2-Oxobutanoate (R00654, EC 4.4.1.11). Catalysed by methionine-gamma-lyase: BSSP1_I1766.
* Cob(I)yrinate a,c diamide <=> Adenosyl cobyrinate a,c diamide. Cob(I)yrinate a,c diamide + ATP <=> Adenosyl cobyrinate a,c diamide + Triphosphate (R05220, EC 2.5.1.17). Catalysed by cob(I)alamin adenosyltransferase: BSSP1_I1776; cob(I)alamin adenosyltransferase: BSSP1_I0388.
* 1-(5'-Phosphoribosyl)-5-amino-4-imidazolecarboxamide <=> 5-Amino-4-imidazolecarboxyamide. 1-(5'-Phosphoribosyl)-5-amino-4-imidazolecarboxamide + Diphosphate <=> 5-Amino-4-imidazolecarboxyamide + 5-Phospho-alpha-D-ribose 1-diphosphate (R04378, EC 2.4.2.7). Catalysed by adenine phosphoribosyltransferase: BSSP1_I1558.
* Hypoxanthine <=> Adenine. Adenine + H2O <=> Hypoxanthine + Ammonia (R01244, EC 3.5.4.2). Catalysed by adenine deaminase: ade (BSSP1_II0595).
* IMP <=> Hypoxanthine. IMP + Diphosphate <=> Hypoxanthine + 5-Phospho-alpha-D-ribose 1-diphosphate (R01132, EC 2.4.2.8). Catalysed by hypoxanthine phosphoribosyltransferase: BSSP1_I1786.
* Dimethylallyl diphosphate <=> tRNA containing 6-isopentenyladenosine. Dimethylallyl diphosphate + tRNA adenine <=> Diphosphate + tRNA containing 6-isopentenyladenosine (R01122, EC 2.5.1.75). Catalysed by tRNA dimethylallyltransferase: miaA (BSSP1_I1408).
* 3-Methyl-2-oxobutanoic acid <=> [Dihydrolipoyllysine-residue (2-methylpropanoyl)transferase] S-(2-methylpropanoyl)dihydrolipoyllysine. 3-Methyl-2-oxobutanoic acid + Enzyme N6-(lipoyl)lysine <=> [Dihydrolipoyllysine-residue (2-methylpropanoyl)transferase] S-(2-methylpropanoyl)dihydrolipoyllysine + CO2 (R01701, EC 1.2.4.4). Catalysed by 2-oxoisovalerate dehydrogenase E1 component subunit alpha: BSSP1_II0478; 2-oxoisovalerate dehydrogenase E1 component subunit beta: BSSP1_II0479; 2-oxoisovalerate dehydrogenase E1 component: BSSP1_II0001, BSSP1_II1041.
* 2-Oxobutanoate <=> 2-(alpha-Hydroxypropyl)thiamine diphosphate. 2-Oxobutanoate + Thiamin diphosphate <=> 2-(alpha-Hydroxypropyl)thiamine diphosphate + CO2 (R10996, EC 1.2.4.4). Catalysed by 2-oxoisovalerate dehydrogenase E1 component subunit alpha: BSSP1_II0478; 2-oxoisovalerate dehydrogenase E1 component subunit beta: BSSP1_II0479; 2-oxoisovalerate dehydrogenase E1 component: BSSP1_II0001, BSSP1_II1041.
* 2-(alpha-Hydroxypropyl)thiamine diphosphate <=> Enzyme N6-(S-propyldihydrolipoyl)lysine. 2-(alpha-Hydroxypropyl)thiamine diphosphate + Enzyme N6-(lipoyl)lysine <=> Enzyme N6-(S-propyldihydrolipoyl)lysine + Thiamin diphosphate (R10997, EC 1.2.4.4). Catalysed by 2-oxoisovalerate dehydrogenase E1 component subunit alpha: BSSP1_II0478; 2-oxoisovalerate dehydrogenase E1 component subunit beta: BSSP1_II0479; 2-oxoisovalerate dehydrogenase E1 component: BSSP1_II0001, BSSP1_II1041.
* (S)-3-Methyl-2-oxopentanoic acid <=> [Dihydrolipoyllysine-residue (2-methylpropanoyl)transferase] S-(2-methylbutanoyl)dihydrolipoyllysine. (S)-3-Methyl-2-oxopentanoic acid + Enzyme N6-(lipoyl)lysine <=> [Dihydrolipoyllysine-residue (2-methylpropanoyl)transferase] S-(2-methylbutanoyl)dihydrolipoyllysine + CO2 (R04225, EC 1.2.4.4). Catalysed by 2-oxoisovalerate dehydrogenase E1 component subunit alpha: BSSP1_II0478; 2-oxoisovalerate dehydrogenase E1 component subunit beta: BSSP1_II0479; 2-oxoisovalerate dehydrogenase E1 component: BSSP1_II0001, BSSP1_II1041.
* (S)-2-Methylbutanoyl-CoA <=> [Dihydrolipoyllysine-residue (2-methylpropanoyl)transferase] S-(2-methylbutanoyl)dihydrolipoyllysine. (S)-2-Methylbutanoyl-CoA + Enzyme N6-(dihydrolipoyl)lysine <=> CoA + [Dihydrolipoyllysine-residue (2-methylpropanoyl)transferase] S-(2-methylbutanoyl)dihydrolipoyllysine (R03174, EC 2.3.1.168). Catalysed by 2-oxoisovalerate dehydrogenase E2 component (dihydrolipoyl transacylase): BSSP1_II0480.
* alpha-D-Glucose <=> D-Fructose (R00878, EC 5.3.1.5). Catalysed by xylose isomerase: BSSP1_I1162.
* D-Fructose <=> D-Fructose 6-phosphate. ATP + D-Fructose <=> ADP + D-Fructose 6-phosphate (R00760, EC 2.7.1.4). Catalysed by fructokinase: frk (BSSP1_I0112).
* D-Fructose 1-phosphate <=> Glycerone phosphate. D-Fructose 1-phosphate <=> Glycerone phosphate + D-Glyceraldehyde (R02568, EC 4.1.2.13). Catalysed by fructose-bisphosphate aldolase, class II: fba.
* D-Mannose <=> D-Mannose 6-phosphate. Protein N(pi)-phospho-L-histidine + D-Mannose <=> Protein histidine + D-Mannose 6-phosphate (R02630, EC 2.7.1.191). Catalysed by mannose PTS system EIIA component: BSSP1_I1893.
* alpha-D-Glucose <=> beta-D-Glucose (R01602, EC 5.1.3.3). Catalysed by aldose 1-epimerase: BSSP1_I0850.
* beta-D-Glucose <=> beta-D-Glucose 6-phosphate. ATP + beta-D-Glucose <=> ADP + beta-D-Glucose 6-phosphate (R01600, EC 2.7.1.2). Catalysed by glucokinase: glk.
* CTP <=> CMP. CTP + H2O <=> CMP + Diphosphate (R00515, EC 3.6.1.9). Catalysed by nucleoside triphosphate diphosphatase: BSSP1_I0633, BSSP1_I0634.
* CMP <=> Cytidine. CMP + H2O <=> Cytidine + Orthophosphate (R00511, EC 3.1.3.5). Catalysed by 5'/3'-nucleotidase: surE.
* CDP <=> CMP. ATP + CMP <=> ADP + CDP (R00512, EC 2.7.4.25). Catalysed by CMP/dCMP kinase: cmk (BSSP1_I0021).
* dCTP <=> dUTP. dCTP + H2O <=> dUTP + Ammonia (R02325, EC 3.5.4.13). Catalysed by dCTP deaminase: BSSP1_I0323.
* dUDP <=> dUMP. ATP + dUMP <=> ADP + dUDP (R02098, EC 2.7.4.9). Catalysed by dTMP kinase: tmk.
* D-Lysine <=> 6-Amino-2-oxohexanoate. D-Lysine + 2-Oxo acid <=> 6-Amino-2-oxohexanoate + D-Amino acid (R02851, EC 2.6.1.21). Catalysed by D-alanine transaminase: BSSP1_II0882.
* L-Serine <=> Dehydroalanine. L-Serine <=> Dehydroalanine + H2O (R00590, EC 4.3.1.17). Catalysed by L-serine dehydratase: BSSP1_I0524.
* L-Serine <=> 5,10-Methylenetetrahydromethanopterin. L-Serine + 5,6,7,8-Tetrahydromethanopterin <=> 5,10-Methylenetetrahydromethanopterin + Glycine + H2O (R09099, EC 2.1.2.1). Catalysed by glycine hydroxymethyltransferase: glyA.
* N-Acetyl-D-glucosamine <=> N-Acetyl-alpha-D-glucosamine 1-phosphate. N-Acetyl-D-glucosamine + ATP <=> N-Acetyl-alpha-D-glucosamine 1-phosphate + ADP (R08968, EC 2.7.1.162, 2.7.1.-). Catalysed by N-acetylmuramate 1-kinase: BSSP1_I1899.
* Chitobiose <=> N-Acetyl-D-glucosamine. Chitobiose + H2O <=> 2 N-Acetyl-D-glucosamine (R00022, EC 3.2.1.52). Catalysed by beta-N-acetylhexosaminidase: nagZ (BSSP1_I0829).
* Uroporphyrinogen I <=> Coproporphyrinogen I. Uroporphyrinogen I <=> Coproporphyrinogen I + 4 CO2 (R04972, EC 4.1.1.37). Catalysed by uroporphyrinogen decarboxylase: hemE.
* Heme <=> Heme O. Heme + H2O + trans,trans-Farnesyl diphosphate <=> Heme O + Diphosphate (R07411, EC 2.5.1.141). Catalysed by heme o synthase: cyoE (BSSP1_I1236).
* Heme O <=> Heme A. Heme O + H2O + 2 Acceptor <=> Heme A + 2 Reduced acceptor (R07412, EC 1.17.99.9). Catalysed by heme a synthase: BSSP1_I0917.
* Hydroxyproline <=> L-1-Pyrroline-3-hydroxy-5-carboxylate. Hydroxyproline + NAD+ <=> L-1-Pyrroline-3-hydroxy-5-carboxylate + NADH + H+ (R03291, EC 1.5.1.2). Catalysed by pyrroline-5-carboxylate reductase: BSSP1_II0722.
* Hydroxyproline <=> L-1-Pyrroline-3-hydroxy-5-carboxylate. Hydroxyproline + NADP+ <=> L-1-Pyrroline-3-hydroxy-5-carboxylate + NADPH + H+ (R03293, EC 1.5.1.2). Catalysed by pyrroline-5-carboxylate reductase: BSSP1_II0722.
* alpha-D-Ribose 1-phosphate <=> D-Ribose 5-phosphate (R01057, EC 5.4.2.2). Catalysed by phosphoglucomutase: pgm.
* UMP <=> UTP. UTP + H2O <=> UMP + Diphosphate (R00662, EC 3.6.1.9). Catalysed by nucleoside triphosphate diphosphatase: BSSP1_I0633, BSSP1_I0634.
* UMP <=> Uridine. UMP + H2O <=> Uridine + Orthophosphate (R00963, EC 3.1.3.5). Catalysed by 5'/3'-nucleotidase: surE.
* UMP <=> Uracil. UMP + Diphosphate <=> Uracil + 5-Phospho-alpha-D-ribose 1-diphosphate (R00966, EC 2.4.2.9). Catalysed by uracil phosphoribosyltransferase: upp (BSSP1_II1022).
* Thiamin diphosphate <=> Thiamin triphosphate. Thiamin diphosphate + ADP <=> Thiamin triphosphate + AMP (R11319, EC 2.7.4.3). Catalysed by adenylate kinase: BSSP1_I0485, BSSP1_I0979.
* Inositol 1-phosphate <=> myo-Inositol. Inositol 1-phosphate + H2O <=> myo-Inositol + Orthophosphate (R01185, EC 3.1.3.25). Catalysed by myo-inositol-1(or 4)-monophosphatase: BSSP1_II0173, BSSP1_II0660, BSSP1_II1150.
* myo-Inositol <=> 2,4,6/3,5-Pentahydroxycyclohexanone. myo-Inositol + NAD+ <=> 2,4,6/3,5-Pentahydroxycyclohexanone + NADH + H+ (R01183, EC 1.1.1.18). Catalysed by myo-inositol 2-dehydrogenase / D-chiro-inositol 1-dehydrogenase: BSSP1_II0652.
* 2,4,6/3,5-Pentahydroxycyclohexanone <=> 3D-3,5/4-Trihydroxycyclohexane-1,2-dione. 2,4,6/3,5-Pentahydroxycyclohexanone <=> 3D-3,5/4-Trihydroxycyclohexane-1,2-dione + H2O (R02782, EC 4.2.1.44). Catalysed by inosose dehydratase: BSSP1_II0658.
* 3D-3,5/4-Trihydroxycyclohexane-1,2-dione <=> 5-Deoxy-D-glucuronate. 3D-3,5/4-Trihydroxycyclohexane-1,2-dione + H2O <=> 5-Deoxy-D-glucuronate (R08603, EC 3.7.1.22). Catalysed by 3D-(3,5/4)-trihydroxycyclohexane-1,2-dione acylhydrolase (decyclizing): BSSP1_II0656.
* 5-Deoxy-D-glucuronate <=> 2-Deoxy-5-keto-D-gluconic acid (R08503, EC 5.3.1.30). Catalysed by 5-deoxy-glucuronate isomerase: BSSP1_II0659.
* Menaquinone <=> Menaquinol. Menaquinone + H+ + NADH <=> Menaquinol + NAD+ (R02964, EC 1.6.5.2). Catalysed by NAD(P)H dehydrogenase (quinone): wrbA (BSSP1_I0652).
* 2-Polyprenyl-6-methoxy-1,4-benzoquinone <=> 2-Polyprenyl-3-methyl-6-methoxy-1,4-benzoquinone. 2-Polyprenyl-6-methoxy-1,4-benzoquinone + S-Adenosyl-L-methionine <=> 2-Polyprenyl-3-methyl-6-methoxy-1,4-benzoquinone + S-Adenosyl-L-homocysteine (R08774). Catalysed by demethylmenaquinone methyltransferase / 2-methoxy-6-polyprenyl-1,4-benzoquinol methylase: BSSP1_II1021.
* Links Ubiquinol and Ubiquinone. 2 Ubiquinol + Oxygen + 4 H+ <=> 2 Ubiquinone + 2 H2O + 4 H+ (R11325, EC 7.1.1.7). Catalysed by cytochrome bd ubiquinol oxidase subunit I: BSSP1_II0467; cytochrome bd ubiquinol oxidase subunit II: cydB (BSSP1_II0468).
* Links Ubiquinol and Ubiquinone. 2 Ubiquinol + Oxygen + 8 H+ <=> 2 Ubiquinone + 2 H2O + 8 H+ (R11335, EC 7.1.1.3). Catalysed by cytochrome o ubiquinol oxidase subunit II: cyoA (BSSP1_I0037); cytochrome o ubiquinol oxidase subunit I: cyoB (BSSP1_I0038).
* Carboxynorspermidine <=> Norspermidine. Carboxynorspermidine <=> Norspermidine + CO2 (R09082, EC 4.1.1.96). Catalysed by carboxynorspermidine decarboxylase: nspC (BSSP1_I0353).
* meso-2,6-Diaminoheptanedioate <=> UDP-N-acetylmuramoyl-L-alanyl-gamma-D-glutamyl-meso-2,6-diaminopimelate. ATP + UDP-N-acetylmuramoyl-L-alanyl-D-glutamate + meso-2,6-Diaminoheptanedioate <=> ADP + Orthophosphate + UDP-N-acetylmuramoyl-L-alanyl-gamma-D-glutamyl-meso-2,6-diaminopimelate (R02788, EC 6.3.2.13). Catalysed by UDP-N-acetylmuramoyl-L-alanyl-D-glutamate--2,6-diaminopimelate ligase: murE (BSSP1_I1454).
* UDP-N-acetylmuramoyl-L-alanyl-gamma-D-glutamyl-meso-2,6-diaminopimelate <=> UDP-N-acetylmuramoyl-L-alanyl-D-glutamyl-6-carboxy-L-lysyl-D-alanyl-D-alanine. ATP + UDP-N-acetylmuramoyl-L-alanyl-gamma-D-glutamyl-meso-2,6-diaminopimelate + D-Alanyl-D-alanine <=> ADP + Orthophosphate + UDP-N-acetylmuramoyl-L-alanyl-D-glutamyl-6-carboxy-L-lysyl-D-alanyl-D-alanine (R04617, EC 6.3.2.10). Catalysed by UDP-N-acetylmuramoyl-tripeptide--D-alanyl-D-alanine ligase: BSSP1_I1453.
* UDP-N-acetylmuramoyl-L-alanyl-D-glutamyl-6-carboxy-L-lysyl-D-alanyl-D-alanine <=> Undecaprenyl-diphospho-N-acetylmuramoyl-L-alanyl-D-glutamyl-meso-2,6-diaminopimeloyl-D-alanyl-D-alanine. UDP-N-acetylmuramoyl-L-alanyl-D-glutamyl-6-carboxy-L-lysyl-D-alanyl-D-alanine + di-trans,poly-cis-Undecaprenyl phosphate <=> UMP + Undecaprenyl-diphospho-N-acetylmuramoyl-L-alanyl-D-glutamyl-meso-2,6-diaminopimeloyl-D-alanyl-D-alanine (R05630, EC 2.7.8.13). Catalysed by phospho-N-acetylmuramoyl-pentapeptide-transferase: BSSP1_I1452.
* Undecaprenyl-diphospho-N-acetylmuramoyl-L-alanyl-D-glutamyl-meso-2,6-diaminopimeloyl-D-alanyl-D-alanine <=> Undecaprenyl-diphospho-N-acetylmuramoyl-(N-acetylglucosamine)-L-alanyl-D-glutamyl-meso-2,6-diaminopimeloyl-D-alanyl-D-alanine. Undecaprenyl-diphospho-N-acetylmuramoyl-L-alanyl-D-glutamyl-meso-2,6-diaminopimeloyl-D-alanyl-D-alanine + UDP-N-acetyl-alpha-D-glucosamine <=> Undecaprenyl-diphospho-N-acetylmuramoyl-(N-acetylglucosamine)-L-alanyl-D-glutamyl-meso-2,6-diaminopimeloyl-D-alanyl-D-alanine + UDP (R05032, EC 2.4.1.227). Catalysed by UDP-N-acetylglucosamine--N-acetylmuramyl-(pentapeptide) pyrophosphoryl-undecaprenol N-acetylglucosamine transferase: murG (BSSP1_I1449).
* UDP-glucose <=> D-Glucose 1-phosphate. UDP-glucose + H2O <=> UMP + D-Glucose 1-phosphate (R00287, EC 3.6.1.9). Catalysed by nucleoside triphosphate diphosphatase: BSSP1_I0633, BSSP1_I0634.
* D-Glucuronolactone <=> D-Glucarate. D-Glucuronolactone + NAD+ + 2 H2O <=> D-Glucarate + NADH + H+ (R02957, EC 1.2.1.3). Catalysed by aldehyde dehydrogenase (NAD+): BSSP1_II0614, BSSP1_II0970.
* 2,5-Dioxopentanoate <=> 2-Oxoglutarate. 2,5-Dioxopentanoate + NAD+ + H2O <=> 2-Oxoglutarate + NADH + H+ (R11768, EC 1.2.1.-). Catalysed by alpha-ketoglutaric semialdehyde dehydrogenase: BSSP1_I0205.
* O-Succinyl-L-homoserine <=> L-Homocysteine. O-Succinyl-L-homoserine + Hydrogen sulfide <=> L-Homocysteine + Succinate (R01288, EC 2.5.1.-). Catalysed by O-succinylhomoserine sulfhydrylase: BSSP1_I0322.
* Indole-3-acetaldehyde <=> Indole-3-acetate. Indole-3-acetaldehyde + NAD+ + H2O <=> Indole-3-acetate + NADH + H+ (R02678, EC 1.2.1.3). Catalysed by aldehyde dehydrogenase (NAD+): BSSP1_II0614, BSSP1_II0970.
* (Indol-3-yl)acetamide <=> Indole-3-acetate. (Indol-3-yl)acetamide + H2O <=> Indole-3-acetate + Ammonia (R03096, EC 3.5.1.4). Catalysed by amidase: BSSP1_II0064, BSSP1_II1060.
* 3-Hydroxyanthranilate <=> Cinnavalininate. 2 3-Hydroxyanthranilate + 4 Oxygen <=> Cinnavalininate + 2 Superoxide + 2 Hydrogen peroxide + 2 H+ (R02670, EC 1.11.1.6). Catalysed by catalase: BSSP1_II0313.
* Nicotinate D-ribonucleotide <=> Nicotinate. Nicotinate D-ribonucleotide + Diphosphate + ADP + Orthophosphate <=> Nicotinate + 5-Phospho-alpha-D-ribose 1-diphosphate + ATP + H2O + H+ (R01724, EC 6.3.4.21). Catalysed by nicotinate phosphoribosyltransferase: pncB (BSSP1_I0109).
* Nicotinate <=> Nicotinamide. Nicotinamide + H2O <=> Nicotinate + Ammonia (R01268, EC 3.5.1.19). Catalysed by nicotinamidase/pyrazinamidase: BSSP1_I1483.
* Nicotinate D-ribonucleotide <=> Deamino-NAD+. Deamino-NAD+ + H2O <=> AMP + Nicotinate D-ribonucleotide (R03004, EC 3.6.1.22, 3.6.1.9). Catalysed by NAD+ diphosphatase: BSSP1_I0031; nucleoside triphosphate diphosphatase: BSSP1_I0633, BSSP1_I0634.
* Nicotinate D-ribonucleotide <=> Nicotinate D-ribonucleoside. Nicotinate D-ribonucleotide + H2O <=> Nicotinate D-ribonucleoside + Orthophosphate (R03346, EC 3.1.3.5). Catalysed by 5'/3'-nucleotidase: surE.
* NAD+ <=> NADP+. ATP + NAD+ <=> ADP + NADP+ (R00104, EC 2.7.1.23). Catalysed by NAD+ kinase: ppnK (BSSP1_I0765).
* NAD+ <=> NADP+. NADPH + NAD+ + H+ <=> NADP+ + NADH + H+ (R13176, EC 7.1.1.1). Catalysed by proton-translocating NAD(P)+ transhydrogenase subunit alpha: BSSP1_II0923, BSSP1_II0924; proton-translocating NAD(P)+ transhydrogenase subunit beta: BSSP1_II0922.
* dGDP <=> dGTP. dGTP + Pyruvate <=> dGDP + Phosphoenolpyruvate (R01858, EC 2.7.1.40). Catalysed by pyruvate kinase: pyk.
* dGDP <=> dGMP. ATP + dGMP <=> ADP + dGDP (R02090, EC 2.7.4.8). Catalysed by guanylate kinase: BSSP1_I1241.
* dCDP <=> dCMP. ATP + dCMP <=> ADP + dCDP (R01665, EC 2.7.4.25). Catalysed by CMP/dCMP kinase: cmk.
* Links Enzyme N6-(lipoyl)lysine + 4-Methyl-2-oxopentanoate and [Dihydrolipoyllysine-residue (2-methylpropanoyl)transferase] S-(3-methylbutanoyl)dihydrolipoyllysine. 4-Methyl-2-oxopentanoate + Enzyme N6-(lipoyl)lysine <=> [Dihydrolipoyllysine-residue (2-methylpropanoyl)transferase] S-(3-methylbutanoyl)dihydrolipoyllysine + CO2 (R01702, EC 1.2.4.4). Catalysed by 2-oxoisovalerate dehydrogenase E1 component subunit alpha: BSSP1_II0478; 2-oxoisovalerate dehydrogenase E1 component subunit beta: BSSP1_II0479; 2-oxoisovalerate dehydrogenase E1 component: BSSP1_II0001, BSSP1_II1041.
* L-Alanine <=> D-Alanine (R00401, EC 5.1.1.1). Catalysed by alanine racemase: alr (BSSP1_II0870).
* 2,3-Dihydroxytoluene <=> 2-Hydroxy-6-keto-2,4-heptadienoate. 2,3-Dihydroxytoluene + Oxygen <=> 2-Hydroxy-6-keto-2,4-heptadienoate (R04089, EC 1.13.11.2). Catalysed by catechol 2,3-dioxygenase: BSSP1_I0860.
* 4-Guanidinobutanamide <=> 4-Guanidinobutanoate. 4-Guanidinobutanamide + H2O <=> 4-Guanidinobutanoate + Ammonia (R03180, EC 3.5.1.4). Catalysed by amidase: BSSP1_II0064, BSSP1_II1060.
* D-Arginine <=> 5-Guanidino-2-oxopentanoate. D-Arginine + 2-Oxo acid <=> 5-Guanidino-2-oxopentanoate + D-Amino acid (R02924, EC 2.6.1.21). Catalysed by D-alanine transaminase: BSSP1_II0882.
* Indole <=> L-Tryptophan. L-Serine + Indole <=> L-Tryptophan + H2O (R00674, EC 4.2.1.20). Catalysed by tryptophan synthase alpha chain: trpA; tryptophan synthase beta chain: BSSP1_I1908.
* Pyridoxal phosphate <=> Pyridoxamine phosphate. Pyridoxamine phosphate + H2O + Oxygen <=> Pyridoxal phosphate + Ammonia + Hydrogen peroxide (R00277, EC 1.4.3.5). Catalysed by pyridoxamine 5'-phosphate oxidase: BSSP1_I1287.
* Pyridoxamine phosphate <=> Pyridoxamine. ATP + Pyridoxamine <=> ADP + Pyridoxamine phosphate (R02493, EC 2.7.1.35). Catalysed by pyridoxine kinase: BSSP1_II1269.
* 2-Dehydro-3-deoxy-D-gluconate <=> (4S)-4,6-Dihydroxy-2,5-dioxohexanoate. 2-Dehydro-3-deoxy-D-gluconate + NAD+ <=> (4S)-4,6-Dihydroxy-2,5-dioxohexanoate + NADH + H+ (R01542, EC 1.1.1.127). Catalysed by 2-dehydro-3-deoxy-D-gluconate 5-dehydrogenase: BSSP1_II0930.
* O-Phospho-L-serine <=> L-Cysteine. O-Phospho-L-serine + Hydrogen sulfide <=> L-Cysteine + Orthophosphate (R07274, EC 2.5.1.47). Catalysed by cysteine synthase: BSSP1_I0648, BSSP1_I1768.
* Thiamine <=> 5-(2-Hydroxyethyl)-4-methylthiazole + 4-Amino-5-hydroxymethyl-2-methylpyrimidine. Thiamine + H2O <=> 4-Amino-5-hydroxymethyl-2-methylpyrimidine + 5-(2-Hydroxyethyl)-4-methylthiazole + H+ (R02133, EC 3.5.99.2). Catalysed by thiaminase (transcriptional activator TenA): BSSP1_I0207.
* 4-Amino-5-aminomethyl-2-methylpyrimidine <=> 4-Amino-5-hydroxymethyl-2-methylpyrimidine. 4-Amino-5-aminomethyl-2-methylpyrimidine + H2O <=> 4-Amino-5-hydroxymethyl-2-methylpyrimidine + Ammonia (R09993, EC 3.5.99.2). Catalysed by thiaminase (transcriptional activator TenA): BSSP1_I0207.
* dTTP <=> dTMP. dTTP + H2O <=> dTMP + Diphosphate (R11323, EC 3.6.1.9). Catalysed by nucleoside triphosphate diphosphatase: BSSP1_I0633, BSSP1_I0634.
* Thymidine <=> dTMP. dTMP + H2O <=> Thymidine + Orthophosphate (R01569, EC 3.1.3.5, 3.1.3.89). Catalysed by 5'/3'-nucleotidase: surE; 5'-nucleotidase: BSSP1_I1042.
* 7,8-Diaminononanoate <=> 8-Amino-7-(carboxyamino)nonanoate. 7,8-Diaminononanoate + CO2 <=> 8-Amino-7-(carboxyamino)nonanoate (R12933, EC 6.3.3.3). Catalysed by dethiobiotin synthetase: BSSP1_II0450.
* 3-Hydroxypimeloyl-CoA <=> 3-Oxopimeloyl-CoA. 3-Hydroxypimeloyl-CoA + NAD+ <=> 3-Oxopimeloyl-CoA + NADH + H+ (R05305, EC 1.1.1.35). Catalysed by 3-hydroxyacyl-CoA dehydrogenase / enoyl-CoA hydratase / 3-hydroxybutyryl-CoA epimerase: BSSP1_II0734.
* Biotin <=> Biotinyl-5'-AMP. ATP + Biotin <=> Diphosphate + Biotinyl-5'-AMP (R01074, EC 6.3.4.15). Catalysed by BirA family transcriptional regulator, biotin operon repressor / biotin---[acetyl-CoA-carboxylase] ligase: BSSP1_I0888.
* Biotinyl-5'-AMP <=> Holo-[carboxylase]. Biotinyl-5'-AMP + Apo-[carboxylase] <=> AMP + Holo-[carboxylase] (R05145, EC 6.3.4.15). Catalysed by BirA family transcriptional regulator, biotin operon repressor / biotin---[acetyl-CoA-carboxylase] ligase: BSSP1_I0888.
* (S)-Ureidoglycine <=> (S)-Ureidoglycolate. (S)-Ureidoglycine + H2O <=> (S)-Ureidoglycolate + Ammonia (R05554, EC 3.5.3.26). Catalysed by (S)-ureidoglycine aminohydrolase: BSSP1_I1352.
* (S)-Ureidoglycolate <=> Urea. (S)-Ureidoglycolate <=> Glyoxylate + Urea (R00776, EC 4.3.2.3). Catalysed by ureidoglycolate lyase: allA (BSSP1_I1197).
* Urea <=> HCO3-. Urea + 2 H2O <=> HCO3- + 2 Ammonia (R13420, EC 3.5.1.5). Catalysed by urease subunit alpha: ureC (BSSP1_I0288), ureC (BSSP1_I1377); urease subunit beta: BSSP1_I0287, BSSP1_I1376; urease subunit gamma: ureA (BSSP1_I0285), BSSP1_I1375.
* HCO3- <=> CO2. HCO3- + H+ <=> CO2 + H2O (R10092, EC 4.2.1.1). Catalysed by carbonic anhydrase: BSSP1_II0729, BSSP1_II1268.
* 4a-Hydroxytetrahydrobiopterin <=> Dihydrobiopterin. 4a-Hydroxytetrahydrobiopterin <=> Dihydrobiopterin + H2O (R04734, EC 4.2.1.96). Catalysed by 4a-hydroxytetrahydrobiopterin dehydratase: BSSP1_I0076.
* Tetrahydrobiopterin <=> 7,8-Dihydrobiopterin. Tetrahydrobiopterin + NADP+ <=> 7,8-Dihydrobiopterin + NADPH + H+ (R11765, EC 1.5.1.3). Catalysed by dihydrofolate reductase: BSSP1_I1415.
* L-Ornithine <=> L-Proline. L-Ornithine <=> L-Proline + Ammonia (R00671, EC 4.3.1.12). Catalysed by ornithine cyclodeaminase: BSSP1_II0844.
* Reduced FMN <=> Dimethylbenzimidazole. Reduced FMN + Oxygen <=> Dimethylbenzimidazole + D-Erythrose 4-phosphate + H2O (R09083, EC 1.13.11.79). Catalysed by 5,6-dimethylbenzimidazole synthase: BSSP1_II1009.
* Reduced FMN <=> Prenylated FMNH2. Dimethylallyl phosphate + Reduced FMN <=> Prenylated FMNH2 + Orthophosphate (R11225, EC 2.5.1.129). Catalysed by flavin prenyltransferase: BSSP1_II0256.
* 2-Hydroxyhepta-2,4-dienedioate <=> 2,4-Dihydroxyhept-2-enedioate. 2-Hydroxyhepta-2,4-dienedioate + H2O <=> 2,4-Dihydroxyhept-2-enedioate (R06897, EC 4.2.1.-). Catalysed by 2-oxo-hept-3-ene-1,7-dioate hydratase: BSSP1_II1352.
* 2-Oxohept-3-enedioate <=> 2,4-Dihydroxyhept-2-enedioate. 2-Oxohept-3-enedioate + H2O <=> 2,4-Dihydroxyhept-2-enedioate (R04132, EC 4.2.1.-). Catalysed by 2-oxo-hept-3-ene-1,7-dioate hydratase: BSSP1_II1352.
* S-(Hydroxymethyl)glutathione <=> S-Formylglutathione. S-(Hydroxymethyl)glutathione + NAD+ <=> S-Formylglutathione + NADH + H+ (R06983, EC 1.1.1.284). Catalysed by S-(hydroxymethyl)glutathione dehydrogenase / alcohol dehydrogenase: BSSP1_I0128.
* S-Formylglutathione <=> Formate. S-Formylglutathione + H2O <=> Formate + Glutathione (R00527, EC 3.1.2.12). Catalysed by S-formylglutathione hydrolase: BSSP1_I0124.
* Molybdoenzyme molybdenum cofactor <=> Guanylyl molybdenum cofactor. Molybdoenzyme molybdenum cofactor + GTP <=> Guanylyl molybdenum cofactor + Diphosphate (R11581, EC 2.7.7.77). Catalysed by molybdenum cofactor guanylyltransferase: mobA (BSSP1_I0746).
* 5-Oxoproline <=> L-Glutamate. ATP + 5-Oxoproline + 2 H2O <=> ADP + Orthophosphate + L-Glutamate (R00251, EC 3.5.2.9). Catalysed by 5-oxoprolinase (ATP-hydrolysing): BSSP1_II0621.
* Propanoate <=> Propanoyl-CoA. ATP + Propanoate + CoA <=> AMP + Diphosphate + Propanoyl-CoA (R00925, EC 6.2.1.1, 6.2.1.17). Catalysed by acetyl-CoA synthetase: BSSP1_II0409, acsA; propionyl-CoA synthetase: BSSP1_II1172.
* Propanoate <=> Propanoyl-CoA. Acetyl-CoA + Propanoate <=> Acetate + Propanoyl-CoA (R00928, EC 2.8.3.1). Catalysed by propionate CoA-transferase: BSSP1_I1847.
* Propanoate <=> Propanoyl phosphate. ATP + Propanoate <=> ADP + Propanoyl phosphate (R01353, EC 2.7.2.1). Catalysed by acetate kinase: BSSP1_II0340.
* myo-Inositol 4-phosphate <=> myo-Inositol. myo-Inositol 4-phosphate + H2O <=> myo-Inositol + Orthophosphate (R01186, EC 3.1.3.25). Catalysed by myo-inositol-1(or 4)-monophosphatase: BSSP1_II0173, BSSP1_II0660, BSSP1_II1150.
* Glycerone <=> Glycerone phosphate. Phosphoenolpyruvate + Glycerone <=> Pyruvate + Glycerone phosphate (R01012, EC 2.7.1.121). Catalysed by phosphoenolpyruvate---glycerone phosphotransferase subunit DhaK: BSSP1_I1647, BSSP1_I1649; phosphoenolpyruvate---glycerone phosphotransferase subunit DhaL: BSSP1_I1646, BSSP1_I1648.
* 4-Aminobutyraldehyde <=> 4-Aminobutanoate. 4-Aminobutyraldehyde + NADP+ + H2O <=> 4-Aminobutanoate + NADPH + H+ (R01986, EC 1.2.1.3). Catalysed by aldehyde dehydrogenase (NAD+): BSSP1_II0614, BSSP1_II0970.
* 4-Aminobutyraldehyde <=> 4-Aminobutanoate. 4-Aminobutyraldehyde + NAD+ + H2O <=> 4-Aminobutanoate + NADH + H+ (R02549, EC 1.2.1.3). Catalysed by aldehyde dehydrogenase (NAD+): BSSP1_II0614, BSSP1_II0970.
* Carboxyspermidine <=> Spermidine. Carboxyspermidine <=> Spermidine + CO2 (R09081, EC 4.1.1.96). Catalysed by carboxynorspermidine decarboxylase: nspC.
* 3,4-Dihydroxymandelaldehyde <=> 3,4-Dihydroxyphenylethyleneglycol. 3,4-Dihydroxyphenylethyleneglycol + NAD+ <=> 3,4-Dihydroxymandelaldehyde + NADH + H+ (R04880, EC 1.1.1.1). Catalysed by alcohol dehydrogenase: BSSP1_I0856, BSSP1_II0355, BSSP1_II0675; S-(hydroxymethyl)glutathione dehydrogenase / alcohol dehydrogenase: BSSP1_I0128; alcohol dehydrogenase, propanol-preferring: BSSP1_I0200, BSSP1_I0640.
* Creatinine <=> Creatine. Creatinine + H2O <=> Creatine (R01884, EC 3.5.2.10). Catalysed by creatinine amidohydrolase: BSSP1_II0940.
* L-Glutamate 5-semialdehyde <=> L-Glutamate. L-Glutamate 5-semialdehyde + NAD+ + H2O <=> L-Glutamate + NADH + H+ (R00245, EC 1.2.1.88). Catalysed by RHH-type transcriptional regulator, proline utilization regulon repressor / proline dehydrogenase / delta 1-pyrroline-5-carboxylate dehydrogenase: BSSP1_II0664.
* 3'-Phosphoadenylyl sulfate <=> Adenylyl sulfate. 3'-Phosphoadenylyl sulfate + H2O <=> Adenylyl sulfate + Orthophosphate (R00508, EC 3.1.3.7). Catalysed by 3'(2'), 5'-bisphosphate nucleotidase: cysQ (BSSP1_I0192).
* D-Galactose <=> D-Galactono-1,4-lactone. D-Galactose + NAD+ <=> D-Galactono-1,4-lactone + NADH + H+ (R01094, EC 1.1.1.48). Catalysed by D-galactose 1-dehydrogenase: BSSP1_II0890.
* D-Galactose <=> D-Galactono-1,4-lactone. D-Galactose + NADP+ <=> D-Galactono-1,4-lactone + NADPH + H+ (R01097, EC 1.1.1.48). Catalysed by D-galactose 1-dehydrogenase: BSSP1_II0890.
* sn-Glycerol 3-phosphate <=> Glycerone phosphate. sn-Glycerol 3-phosphate + NAD+ <=> Glycerone phosphate + NADH + H+ (R00842, EC 1.1.1.94). Catalysed by glycerol-3-phosphate dehydrogenase (NAD(P)+): BSSP1_I1690.
* sn-Glycerol 3-phosphate <=> Glycerone phosphate. sn-Glycerol 3-phosphate + NADP+ <=> Glycerone phosphate + NADPH + H+ (R00844, EC 1.1.1.94). Catalysed by glycerol-3-phosphate dehydrogenase (NAD(P)+): BSSP1_I1690.
* sn-Glycerol 3-phosphate <=> Glycerol. ATP + Glycerol <=> ADP + sn-Glycerol 3-phosphate (R00847, EC 2.7.1.30). Catalysed by glycerol kinase: glpK (BSSP1_II0401).
* sn-Glycerol 3-phosphate <=> Glycerone phosphate. sn-Glycerol 3-phosphate + FAD <=> Glycerone phosphate + FADH2 (R00848, EC 1.1.5.3). Catalysed by glycerol-3-phosphate dehydrogenase: glpD (BSSP1_I0197).
